Valine, leucine and isoleucine degradation in an organism or community that the file does not name
Subsystem of BR_LR (itsamit/BovineGut), a genome-scale metabolic model of an organism or community that the file does not name. It holds 7 reactions and 3 genes.
The model file names no subsystems; reactions are grouped by the subsystem or pathway that their identifiers have in BiGG, VMH, KEGG or MetaCyc, so a group may be only a fragment of its pathway.

1. L-Isoleucine:2-oxoglutarate aminotransferase (rxn01575_c0br), EC 2.6.1.42
   L-Isoleucine + 2-Oxoglutarate ⇌ 3MOP + L-Glutamate  (c0br)
   Genes: fig|6666666.1104739.peg.220

2. L-Valine:2-oxoglutarate aminotransferase (rxn00903_c0br), EC 2.6.1.42, 2.6.1.6
   2-Oxoglutarate + L-Valine ⇌ L-Glutamate + 3-Methyl-2-oxobutanoate  (c0br)
   Genes: fig|6666666.1104739.peg.220

3. L-Leucine:2-oxoglutarate aminotransferase (rxn00806_c0br), EC 2.6.1.42, 2.6.1.6, 2.6.1.67
   2-Oxoglutarate + L-Leucine ⇌ L-Glutamate + 4MOP  (c0br)
   Genes: fig|6666666.1104739.peg.220

4. Methylmalonyl CoA epimerase (rxn01996_c0br), EC 5.1.99.1
   L-methylmalonyl-CoA ⇌ D-methylmalonyl-CoA  (c0br)
   Genes: fig|6666666.1104739.peg.1372

5. L-Isoleucine:2-oxoglutarate aminotransferase (rxn01575_c0lr), EC 2.6.1.42
   L-Isoleucine + 2-Oxoglutarate ⇌ 3MOP + L-Glutamate  (c0lr)
   Genes: fig|6666666.1104740.peg.1721

6. L-Valine:2-oxoglutarate aminotransferase (rxn00903_c0lr), EC 2.6.1.42, 2.6.1.6
   L-Valine + 2-Oxoglutarate ⇌ 3-Methyl-2-oxobutanoate + L-Glutamate  (c0lr)
   Genes: fig|6666666.1104740.peg.1721

7. L-Leucine:2-oxoglutarate aminotransferase (rxn00806_c0lr), EC 2.6.1.42, 2.6.1.6, 2.6.1.67
   2-Oxoglutarate + L-Leucine ⇌ 4MOP + L-Glutamate  (c0lr)
   Genes: fig|6666666.1104740.peg.1721